Exchange and demand reactions in Clostridium sp. CAG:914
Subsystem of 1262846.0 (lanl/friendlyNets), a genome-scale metabolic model of Clostridium sp. CAG:914. It holds 60 reactions.

Boundary reactions, extracellular space, both ways: Pb; Cd2+; Cu2+; L-Arginine; Ornithine; H+; Hg2+; H2O; Mg; fe3; CO2.
Boundary reactions, cytosol, leaves the system: Biomass; glycogen(n-1); S-Adenosyl-4-methylthio-2-oxobutanoate.
Boundary reactions, extracellular space, enters the system: L-Lysine; Gly-Gln; NADP; CMP; Mn2+; Ciliatine; ABEE; gly-pro-L; Spermidine; Folate; L-Histidine; Riboflavin; dATP; L-Tryptophan; AMP; K+; Thiamine phosphate; Gly-Met; 5-Aminolevulinate; Triphosphate; GSH; meso-2,6-Diaminopimelate; TTP; Zn2+; Co2+; L-Leucine; Ca2+; CoA; Ala-Leu; BET; GTP; 8-Amino-7-oxononanoate; Heme; L-Tyrosine; Glycogen; Cl-; L-Isoleucine; L-Valine; Fe2+; gly-asn-L; S-Adenosyl-L-methionine; L-Phenylalanine; 4-Hydroxybenzoate; 1,2-Diacyl-sn-glycerol dioctadecanoyl; Ala-Ala.
Boundary reactions, extracellular space, leaves the system: 7-8-Diaminononanoate.